De Novo Triacylglycerol Biosynthesis TG(i-20:0/22:0/16:0) (PW165622)

Organism: Bos taurus
Category: Metabolic
Propagated by homology from PW041065

Summary
A triglyceride (TG, triacylglycerol, TAG, or triacylglyceride) is an ester derived from glycerol and three fatty acids. Triglycerides are the main constituents of body fat in humans and other animals, as well as vegetable fat. They are also present in the blood to enable the bidirectional transference of adipose fat and blood glucose from the liver, and are a major component of human skin oils. (Wikipedia) De novo biosynthesis of triglycerides is also known as the phosphatidic acid pathway, and it is mainly associated with the liver and adipose tissue. All membrane-localized enzymes are coloured dark green in the image. First, dihydroxyacetone phosphate (or glycerone phosphate) from glycolysis is used by the cytosolic enzyme glycerol-3-phosphate dehydrogenase [NAD(+)] to synthesize sn-glycerol 3-phosphate. Second, the mitochondrial outer membrane enzyme glycerol-3-phosphate acyltransferase esterifies an acyl-group to the sn-1 position of sn-glycerol 3-phosphate to form 1-acyl-sn-glycerol 3-phosphate (lysophosphatidic acid or LPA). The next three steps are localized to the endoplasmic reticulum membrane. The enzyme 1-acyl-sn-glycerol-3-phosphate acyltransferase converts LPA into phosphatidic acid (1,2-diacyl-sn-glycerol 3-phosphate) by esterifying an acyl-group to the sn-2 position of the glycerol backbone. Next, magnesium-dependent phosphatidate phosphatase catalyzes the conversion of phosphatidic acid into diacylglycerol. Last, the enzyme diacylglycerol O-acyltransferase synthesizes triacylglycerol from diacylglycerol and a fatty acyl-CoA.

Reactions among these elements
1. Dihydroxyacetone phosphate + NADH => Glycerol 3-phosphate + NAD; catalyst: Glycerol-3-phosphate dehydrogenase [NAD(+)], cytoplasmic (GPD1)
2. Isoeicosanoyl-CoA + Glycerol 3-phosphate => Coenzyme A + LysoPA(i-20:0/0:0); catalyst: Glycerol-3-phosphate acyltransferase (GNPAT)
3. LysoPA(i-20:0/0:0) + Docosanoyl-CoA => Coenzyme A + PA(i-20:0/22:0); catalyst: 1-Acyl-sn-glycerol-3-phosphate acyltransferase
4. PA(i-20:0/22:0) + Water => DG(i-20:0/22:0/0:0) + Phosphate; catalyst: Phosphatidate phosphatase

Proteins
Glycerol-3-phosphate dehydrogenase [NAD(+)], cytoplasmic (GPD1, Q5EA88)

Metabolites
Coenzyme A; DG(i-20:0/22:0/0:0); Dihydroxyacetone phosphate; Docosanoyl-CoA; Glycerol 3-phosphate; Hydrogen Ion; Isoeicosanoyl-CoA; LysoPA(i-20:0/0:0); NAD; NADH; PA(i-20:0/22:0); Phosphate; TG(i-20:0/22:0/16:0); Water